Transport, periplasmatic in Escherichia coli KTE76 (part 6 of 6)
Subsystem of AGORA2 Escherichia coli KTE76, a genome-scale metabolic model of Escherichia coli KTE76, version 2.01. It holds 1157 reactions.

reaction | equation | compartment | EC | gene rule | PMID
SCH_57871_GLCt2pp: Glucuronate transport in via proton symport SCH 57871 Glucuronide, periplasmatic | H+ [periplasm] + SCH 57871 Glucuronide [periplasm] -> H+ [cytosol] + SCH 57871 Glucuronide [cytosol] | several | - | - | -
SCH_57871tepp: beta-glucuronidase reaction product export SCH 57871, periplasmatic | SCH 57871 [cytosol] -> SCH 57871 [periplasm] | several | - | - | -
SCH_57871tex: SCH 57871 diffusion extracellular to periplasm | SCH 57871 [extracellular space] <-> SCH 57871 [periplasm] | several | - | - | -
SELNItex: selenite diffusion extracellular to periplasm | selenite [extracellular space] <-> selenite [periplasm] | several | - | - | -
SELtex: selenate diffusion extracellular to periplasm | selenate [extracellular space] <-> selenate [periplasm] | several | - | - | -
SER_Dtex: D-serine diffusion extracellular to periplasm | D-serine [extracellular space] <-> D-serine [periplasm] | several | - | - | -
DSERt2rpp: d_Serine transport via proton symport, periplasmatic | H+ [periplasm] + D-serine [periplasm] <-> H+ [cytosol] + D-serine [cytosol] | several | - | - | -
SER_Ltex: L-serine diffusion extracellular to periplasm | L-serine [extracellular space] <-> L-serine [periplasm] | several | - | - | -
r2471pp: Major Facilitator (Mfs) Tcdb:2.A.18.8.1, periplasmatic | H+ [periplasm] + L-serine [periplasm] -> H+ [cytosol] + L-serine [cytosol] | several | - | - | -
r2526pp: Major Facilitator (Mfs) Tcdb:2.A.1.44.1, periplasmatic | L-serine [periplasm] <-> L-serine [cytosol] | several | - | - | -
SFND_1689_GLCtex: Nw 1689 Acyl Glucuronide diffusion extracellular to periplasm | Nw 1689 Acyl Glucuronide [extracellular space] <-> Nw 1689 Acyl Glucuronide [periplasm] | several | - | - | -
SFND_1689_GLCt2pp: Glucuronate transport in via proton symport Nw 1689 Acyl Glucuronide, periplasmatic | H+ [periplasm] + Nw 1689 Acyl Glucuronide [periplasm] -> H+ [cytosol] + Nw 1689 Acyl Glucuronide [cytosol] | several | - | - | -
SFND_1689tepp: beta-glucuronidase reaction product export Nw 1689 (N-Dealkylated Safinamide), periplasmatic | Nw 1689 (N-Dealkylated Safinamide) [cytosol] -> Nw 1689 (N-Dealkylated Safinamide) [periplasm] | several | - | - | -
SFND_1689tex: Nw 1689 (N-Dealkylated Safinamide) diffusion extracellular to periplasm | Nw 1689 (N-Dealkylated Safinamide) [extracellular space] <-> Nw 1689 (N-Dealkylated Safinamide) [periplasm] | several | - | - | -
SFTZ_GLCtex: Sulfathiazole Glucuronide diffusion extracellular to periplasm | Sulfathiazole Glucuronide [extracellular space] <-> Sulfathiazole Glucuronide [periplasm] | several | - | - | -
SFTZ_GLCt2pp: Glucuronate transport in via proton symport Sulfathiazole Glucuronide, periplasmatic | H+ [periplasm] + Sulfathiazole Glucuronide [periplasm] -> H+ [cytosol] + Sulfathiazole Glucuronide [cytosol] | several | - | - | -
SFTZtepp: beta-glucuronidase reaction product export Sulfathiazole, periplasmatic | Sulfathiazole [cytosol] -> Sulfathiazole [periplasm] | several | - | - | -
SFTZtex: Sulfathiazole diffusion extracellular to periplasm | Sulfathiazole [extracellular space] <-> Sulfathiazole [periplasm] | several | - | - | -
SHEMEtex: Siroheme diffusion extracellular to periplasm | Siroheme [extracellular space] <-> Siroheme [periplasm] | several | - | - | -
SHEMEabcpp: Siroheme transport via ABC system, periplasmatic | ATP [cytosol] + H2O [cytosol] + Siroheme [periplasm] -> ADP [cytosol] + H+ [cytosol] + phosphate [cytosol] + Siroheme [cytosol] | several | - | - | -
SIMVGLUCtex: simvastatin-acyl-glucuronide diffusion extracellular to periplasm | simvastatin-acyl-glucuronide [extracellular space] <-> simvastatin-acyl-glucuronide [periplasm] | several | - | - | -
SIMVGLUCt2pp: Glucuronate transport in via proton symport simvastatin-acyl-glucuronide, periplasmatic | H+ [periplasm] + simvastatin-acyl-glucuronide [periplasm] -> H+ [cytosol] + simvastatin-acyl-glucuronide [cytosol] | several | - | - | -
SMAP_GLCtex: 2-Sulfamoylacetylphenol Glucuronide diffusion extracellular to periplasm | 2-Sulfamoylacetylphenol Glucuronide [extracellular space] <-> 2-Sulfamoylacetylphenol Glucuronide [periplasm] | several | - | - | -
SMAP_GLCt2pp: Glucuronate transport in via proton symport 2-Sulfamoylacetylphenol Glucuronide, periplasmatic | H+ [periplasm] + 2-Sulfamoylacetylphenol Glucuronide [periplasm] -> H+ [cytosol] + 2-Sulfamoylacetylphenol Glucuronide [cytosol] | several | - | - | -
SMAPtepp: beta-glucuronidase reaction product export 2-Sulfamoylacetylphenol, periplasmatic | 2-Sulfamoylacetylphenol [cytosol] -> 2-Sulfamoylacetylphenol [periplasm] | several | - | - | -
SMAPtex: 2-Sulfamoylacetylphenol diffusion extracellular to periplasm | 2-Sulfamoylacetylphenol [extracellular space] <-> 2-Sulfamoylacetylphenol [periplasm] | several | - | - | -
SMVACIDtepp: beta-glucuronidase reaction product export simvastatin dihydroxy acid form, periplasmatic | simvastatin dihydroxy acid form [cytosol] -> simvastatin dihydroxy acid form [periplasm] | several | - | - | -
SMVACIDtex: simvastatin dihydroxy acid form diffusion extracellular to periplasm | simvastatin dihydroxy acid form [extracellular space] <-> simvastatin dihydroxy acid form [periplasm] | several | - | - | -
SN38Gtex: SN38 glucuronide diffusion extracellular to periplasm | SN38 glucuronide [extracellular space] <-> SN38 glucuronide [periplasm] | several | - | - | -
SN38Gt2pp: Glucuronate transport in via proton symport SN38 glucuronide, periplasmatic | H+ [periplasm] + SN38 glucuronide [periplasm] -> H+ [cytosol] + SN38 glucuronide [cytosol] | several | - | - | -
SN38tepp: beta-glucuronidase reaction product export SN-38 (active metabolite of irinotecan), periplasmatic | SN-38 [cytosol] -> SN-38 [periplasm] | several | - | - | -
SN38tex: SN-38 diffusion extracellular to periplasm | SN-38 [extracellular space] <-> SN-38 [periplasm] | several | - | - | -
SO4tex: sulfate diffusion extracellular to periplasm | sulfate [extracellular space] <-> sulfate [periplasm] | several | - | - | -
SO4t2pp: sulfate transport in via proton symport, periplasmatic | H+ [periplasm] + sulfate [periplasm] <-> H+ [cytosol] + sulfate [cytosol] | several | - | - | -
SULabcpp: sulfate transport via ABC system, periplasmatic | ATP [cytosol] + H2O [cytosol] + sulfate [periplasm] -> ADP [cytosol] + H+ [cytosol] + phosphate [cytosol] + sulfate [cytosol] | several | 3.6.3.25 | - | -
SPMDtex: Spermidine diffusion extracellular to periplasm | Spermidine [extracellular space] <-> Spermidine [periplasm] | several | - | - | -
SPMDabcpp: spermidine transport via ABC system, periplasmatic | ATP [cytosol] + H2O [cytosol] + Spermidine [periplasm] -> ADP [cytosol] + H+ [cytosol] + phosphate [cytosol] + Spermidine [cytosol] | several | 3.6.3.31 | - | -
SPZ_GLCtex: Sulfinpyrazone Glucuronide diffusion extracellular to periplasm | Sulfinpyrazone Glucuronide [extracellular space] <-> Sulfinpyrazone Glucuronide [periplasm] | several | - | - | -
SPZ_GLCt2pp: Glucuronate transport in via proton symport Sulfinpyrazone Glucuronide, periplasmatic | H+ [periplasm] + Sulfinpyrazone Glucuronide [periplasm] -> H+ [cytosol] + Sulfinpyrazone Glucuronide [cytosol] | several | - | - | -
SPZ_SFN_GLCtex: Sulfinpyrazone Sulfone Glucuronide diffusion extracellular to periplasm | Sulfinpyrazone Sulfone Glucuronide [extracellular space] <-> Sulfinpyrazone Sulfone Glucuronide [periplasm] | several | - | - | -
SPZ_SFN_GLCt2pp: Glucuronate transport in via proton symport Sulfinpyrazone Sulfone Glucuronide, periplasmatic | H+ [periplasm] + Sulfinpyrazone Sulfone Glucuronide [periplasm] -> H+ [cytosol] + Sulfinpyrazone Sulfone Glucuronide [cytosol] | several | - | - | -
SPZ_SFNtepp: beta-glucuronidase reaction product export Sulfinpyrazone Sulfone, periplasmatic | Sulfinpyrazone Sulfone [cytosol] -> Sulfinpyrazone Sulfone [periplasm] | several | - | - | -
SPZ_SFNtex: Sulfinpyrazone Sulfone diffusion extracellular to periplasm | Sulfinpyrazone Sulfone [extracellular space] <-> Sulfinpyrazone Sulfone [periplasm] | several | - | - | -
SPZtepp: beta-glucuronidase reaction product export Sulfinpyrazone, periplasmatic | Sulfinpyrazone [cytosol] -> Sulfinpyrazone [periplasm] | several | - | - | -
SPZtex: Sulfinpyrazone diffusion extracellular to periplasm | Sulfinpyrazone [extracellular space] <-> Sulfinpyrazone [periplasm] | several | - | - | -
STG_M3tex: Sitagliptin M3 (Ether Glucuronide Conjugate Of A Hydroxylated Derivative) diffusion extracellular to periplasm | Sitagliptin M3 (Ether Glucuronide Conjugate Of A Hydroxylated Derivative) [extracellular space] <-> Sitagliptin M3 (Ether Glucuronide Conjugate Of A Hydroxylated Derivative) [periplasm] | several | - | - | -
STG_M3t2pp: Glucuronate transport in via proton symport Sitagliptin M3 (Ether Glucuronide Conjugate Of A Hydroxylated Derivative), periplasm... <Preview truncated at 128 characters> | H+ [periplasm] + Sitagliptin M3 (Ether Glucuronide Conjugate Of A Hydroxylated Derivative) [periplasm] -> H+ [cytosol] + Sitagliptin M3 (Ether Glucuronide Conjugate Of A Hydroxylated Derivative) [cytosol] | several | - | - | -
STG_M4tex: Sitagliptin M4 (N-Carbomyl Glucuronide Conjugate) diffusion extracellular to periplasm | Sitagliptin M4 (N-Carbomyl Glucuronide Conjugate) [extracellular space] <-> Sitagliptin M4 (N-Carbomyl Glucuronide Conjugate) [periplasm] | several | - | - | -
STG_M4t2pp: Glucuronate transport in via proton symport Sitagliptin M4 (N-Carbomyl Glucuronide Conjugate), periplasmatic | H+ [periplasm] + Sitagliptin M4 (N-Carbomyl Glucuronide Conjugate) [periplasm] -> H+ [cytosol] + Sitagliptin M4 (N-Carbomyl Glucuronide Conjugate) [cytosol] | several | - | - | -
STGtepp: beta-glucuronidase reaction product export Sitagliptin, periplasmatic | Sitagliptin [cytosol] -> Sitagliptin [periplasm] | several | - | - | -
STGtex: Sitagliptin diffusion extracellular to periplasm | Sitagliptin [extracellular space] <-> Sitagliptin [periplasm] | several | - | - | -
STYStex: Stachyose diffusion extracellular to periplasm | Stachyose [extracellular space] <-> Stachyose [periplasm] | several | - | - | -
STYSabcpp: stachyose transport via ABC system (import), periplasmatic | ATP [cytosol] + H2O [cytosol] + Stachyose [periplasm] -> ADP [cytosol] + H+ [cytosol] + phosphate [cytosol] + Stachyose [cytosol] | several | - | - | -
SUCRtex: Sucrose diffusion extracellular to periplasm | Sucrose [extracellular space] <-> Sucrose [periplasm] | several | - | - | -
SUCptspp: sucrose transport via PEP:Pyr PTS, periplasmatic | Phosphoenolpyruvate [cytosol] + Sucrose [periplasm] -> Pyruvate [cytosol] + Sucrose 6-phosphate [cytosol] | several | - | - | -
SULFACtex: sulfoacetate diffusion extracellular to periplasm | sulfoacetate [extracellular space] <-> sulfoacetate [periplasm] | several | - | - | -
SULFACabcpp: sulfoacetate transport via ABC system, periplasmatic | ATP [cytosol] + H2O [cytosol] + sulfoacetate [periplasm] -> ADP [cytosol] + H+ [cytosol] + phosphate [cytosol] + sulfoacetate [cytosol] | several | - | - | -
S_4OH_WARF_GLCtex: S-4-Hydroxywarfarin Glucuronate diffusion extracellular to periplasm | S-4-Hydroxywarfarin Glucuronate [extracellular space] <-> S-4-Hydroxywarfarin Glucuronate [periplasm] | several | - | - | -
S_4OH_WARF_GLCt2pp: Glucuronate transport in via proton symport S-4-Hydroxywarfarin Glucuronate, periplasmatic | S-4-Hydroxywarfarin Glucuronate [periplasm] + H+ [periplasm] -> S-4-Hydroxywarfarin Glucuronate [cytosol] + H+ [cytosol] | several | - | - | -
S_4OH_WARFtepp: beta-glucuronidase reaction product export S-4-Hydroxywarfarin, periplasmatic | S-4-Hydroxywarfarin [cytosol] -> S-4-Hydroxywarfarin [periplasm] | several | - | - | -
S_4OH_WARFtex: S-4-Hydroxywarfarin diffusion extracellular to periplasm | S-4-Hydroxywarfarin [extracellular space] <-> S-4-Hydroxywarfarin [periplasm] | several | - | - | -
S_6OH_WARF_GLCtex: S-6-Hydroxywarfarin Glucuronate diffusion extracellular to periplasm | S-6-Hydroxywarfarin Glucuronate [extracellular space] <-> S-6-Hydroxywarfarin Glucuronate [periplasm] | several | - | - | -
S_6OH_WARF_GLCt2pp: Glucuronate transport in via proton symport S-6-Hydroxywarfarin Glucuronate, periplasmatic | S-6-Hydroxywarfarin Glucuronate [periplasm] + H+ [periplasm] -> S-6-Hydroxywarfarin Glucuronate [cytosol] + H+ [cytosol] | several | - | - | -
S_6OH_WARFtepp: beta-glucuronidase reaction product export S-6-Hydroxywarfarin, periplasmatic | S-6-Hydroxywarfarin [cytosol] -> S-6-Hydroxywarfarin [periplasm] | several | - | - | -
S_6OH_WARFtex: S-6-Hydroxywarfarin diffusion extracellular to periplasm | S-6-Hydroxywarfarin [extracellular space] <-> S-6-Hydroxywarfarin [periplasm] | several | - | - | -
TAGURtex: D-Tagaturonate diffusion extracellular to periplasm | D-Tagaturonate [extracellular space] <-> D-Tagaturonate [periplasm] | several | - | - | -
TAGURabcpp: D-Tagaturonate transport via ABC system, periplasmatic | ATP [cytosol] + H2O [cytosol] + D-Tagaturonate [periplasm] -> ADP [cytosol] + H+ [cytosol] + phosphate [cytosol] + D-Tagaturonate [cytosol] | several | - | - | -
TATtex: N-(2-Methyl-3-Chlorophenyl)-Anthranilic Acid diffusion extracellular to periplasm | N-(2-Methyl-3-Chlorophenyl)-Anthranilic Acid [extracellular space] <-> N-(2-Methyl-3-Chlorophenyl)-Anthranilic Acid [periplasm] | several | - | - | -
TATt2pp: Glucuronate transport in via proton symport N-(2-Methyl-3-Chlorophenyl)-Anthranilic Acid, periplasmatic | H+ [periplasm] + N-(2-Methyl-3-Chlorophenyl)-Anthranilic Acid [periplasm] -> H+ [cytosol] + N-(2-Methyl-3-Chlorophenyl)-Anthranilic Acid [cytosol] | several | - | - | -
TAURtex: Taurine diffusion extracellular to periplasm | Taurine [extracellular space] <-> Taurine [periplasm] | several | - | - | -
TAURabcpp: taurine transport via ABC system, periplasmatic | ATP [cytosol] + H2O [cytosol] + Taurine [periplasm] -> ADP [cytosol] + H+ [cytosol] + phosphate [cytosol] + Taurine [cytosol] | several | 3.6.3.36 | - | -
TCHOLAtex: Taurocholate diffusion extracellular to periplasm | taurocholate [extracellular space] <-> taurocholate [periplasm] | several | - | - | -
TDCHOLAtex: taurochenodeoxycholate diffusion extracellular to periplasm | taurochenodeoxycholate [extracellular space] <-> taurochenodeoxycholate [periplasm] | several | - | - | -
TDECHOLAtex: Taurodeoxycholic acid diffusion extracellular to periplasm | Taurodeoxycholic acid [extracellular space] <-> Taurodeoxycholic acid [periplasm] | several | - | - | -
TGZ_GLCtex: Troglitazone Glucuronide diffusion extracellular to periplasm | Troglitazone Glucuronide [extracellular space] <-> Troglitazone Glucuronide [periplasm] | several | - | - | -
TGZ_GLCt2pp: Glucuronate transport in via proton symport Troglitazone Glucuronide, periplasmatic | H+ [periplasm] + Troglitazone Glucuronide [periplasm] -> H+ [cytosol] + Troglitazone Glucuronide [cytosol] | several | - | - | -
TGZtepp: beta-glucuronidase reaction product export Troglitazone, periplasmatic | Troglitazone [cytosol] -> Troglitazone [periplasm] | several | - | - | -
TGZtex: Troglitazone diffusion extracellular to periplasm | Troglitazone [extracellular space] <-> Troglitazone [periplasm] | several | - | - | -
THFtepp: Tetrahydrofolate secretion, periplasmatic | 5,6,7,8-Tetrahydrofolate [cytosol] -> 5,6,7,8-Tetrahydrofolate [periplasm] | several | - | - | -
THFtex: 5,6,7,8-Tetrahydrofolate diffusion extracellular to periplasm | 5,6,7,8-Tetrahydrofolate [extracellular space] <-> 5,6,7,8-Tetrahydrofolate [periplasm] | several | - | - | -
THMtex: Thiamin diffusion extracellular to periplasm | Thiamin [extracellular space] <-> Thiamin [periplasm] | several | - | - | -
THMabcpp: thiamine transport via ABC system, periplasmatic | ATP [cytosol] + H2O [cytosol] + Thiamin [periplasm] -> ADP [cytosol] + H+ [cytosol] + phosphate [cytosol] + Thiamin [cytosol] | several | - | - | -
THMtepp: Thiamine export via diffusion, periplasmatic | Thiamin [cytosol] -> Thiamin [periplasm] | several | - | - | -
THR_Ltex: L-threonine diffusion extracellular to periplasm | L-threonine [extracellular space] <-> L-threonine [periplasm] | several | - | - | -
THRt2rpp: L-threonine reversible transport via proton symport, periplasmatic | H+ [periplasm] + L-threonine [periplasm] <-> H+ [cytosol] + L-threonine [cytosol] | several | - | - | -
THSACMPtepp: beta-glucuronidase reaction product export thiomethyl-sulphoxide-conjugate-acetaminophen, periplasmatic | thiomethyl-sulphoxide-conjugate-acetaminophen [cytosol] -> thiomethyl-sulphoxide-conjugate-acetaminophen [periplasm] | several | - | - | -
THSACMPtex: thiomethyl-sulphoxide-conjugate-acetaminophen diffusion extracellular to periplasm | thiomethyl-sulphoxide-conjugate-acetaminophen [extracellular space] <-> thiomethyl-sulphoxide-conjugate-acetaminophen [periplasm] | several | - | - | -
THYMDtex: Thymidine diffusion extracellular to periplasm | Thymidine [extracellular space] <-> Thymidine [periplasm] | several | - | - | -
THMDt2rpp: Thymidine Transport in via Proton Symport Reversible, periplasmatic | H+ [periplasm] + Thymidine [periplasm] <-> H+ [cytosol] + Thymidine [cytosol] | several | - | - | -
THMDt4pp: Thymidine Transport in via Sodium Symport, periplasmatic | Sodium [periplasm] + Thymidine [periplasm] -> Sodium [cytosol] + Thymidine [cytosol] | several | - | - | -
TLF_A_1Atepp: beta-glucuronidase reaction product export Tolfenamic Acid 1A, periplasmatic | Tolfenamic Acid 1A [cytosol] -> Tolfenamic Acid 1A [periplasm] | several | - | - | -
TLF_A_1Atex: Tolfenamic Acid 1A diffusion extracellular to periplasm | Tolfenamic Acid 1A [extracellular space] <-> Tolfenamic Acid 1A [periplasm] | several | - | - | -
TLF_A_1Btepp: beta-glucuronidase reaction product export Tolfenamic Acid 1B, periplasmatic | Tolfenamic Acid 1B [cytosol] -> Tolfenamic Acid 1B [periplasm] | several | - | - | -
TLF_A_1Btex: Tolfenamic Acid 1B diffusion extracellular to periplasm | Tolfenamic Acid 1B [extracellular space] <-> Tolfenamic Acid 1B [periplasm] | several | - | - | -
TLF_A_1Xtepp: beta-glucuronidase reaction product export Tolfenamic Acid 1X, periplasmatic | Tolfenamic Acid 1X [cytosol] -> Tolfenamic Acid 1X [periplasm] | several | - | - | -
TLF_A_1Xtex: Tolfenamic Acid 1X diffusion extracellular to periplasm | Tolfenamic Acid 1X [extracellular space] <-> Tolfenamic Acid 1X [periplasm] | several | - | - | -
TLF_A_2Atepp: beta-glucuronidase reaction product export Tolfenamic Acid 2A, periplasmatic | Tolfenamic Acid 2A [cytosol] -> Tolfenamic Acid 2A [periplasm] | several | - | - | -
TLF_A_2Atex: Tolfenamic Acid 2A diffusion extracellular to periplasm | Tolfenamic Acid 2A [extracellular space] <-> Tolfenamic Acid 2A [periplasm] | several | - | - | -
TLF_A_2tepp: beta-glucuronidase reaction product export Tolfenamic Acid 2, periplasmatic | Tolfenamic Acid 2 [cytosol] -> Tolfenamic Acid 2 [periplasm] | several | - | - | -
TLF_A_2tex: Tolfenamic Acid 2 diffusion extracellular to periplasm | Tolfenamic Acid 2 [extracellular space] <-> Tolfenamic Acid 2 [periplasm] | several | - | - | -
TLF_A_3tepp: beta-glucuronidase reaction product export Tolfenamic Acid 3, periplasmatic | Tolfenamic Acid 3 [cytosol] -> Tolfenamic Acid 3 [periplasm] | several | - | - | -
TLF_A_3tex: Tolfenamic Acid 3 diffusion extracellular to periplasm | Tolfenamic Acid 3 [extracellular space] <-> Tolfenamic Acid 3 [periplasm] | several | - | - | -
TLF_A_4tepp: beta-glucuronidase reaction product export Tolfenamic Acid 4, periplasmatic | Tolfenamic Acid 4 [cytosol] -> Tolfenamic Acid 4 [periplasm] | several | - | - | -
TLF_A_4tex: Tolfenamic Acid 4 diffusion extracellular to periplasm | Tolfenamic Acid 4 [extracellular space] <-> Tolfenamic Acid 4 [periplasm] | several | - | - | -
TLF_A_M1tex: N-(2-Hydroxymethyl-3-Chlorophenyl)-Anthranilic Acid  diffusion extracellular to periplasm | N-(2-Hydroxymethyl-3-Chlorophenyl)-Anthranilic Acid [extracellular space] <-> N-(2-Hydroxymethyl-3-Chlorophenyl)-Anthranilic Acid [periplasm] | several | - | - | -
TLF_A_M1t2pp: Glucuronate transport in via proton symport N-(2-Hydroxymethyl-3-Chlorophenyl)-Anthranilic Acid, periplasmatic | H+ [periplasm] + N-(2-Hydroxymethyl-3-Chlorophenyl)-Anthranilic Acid [periplasm] -> H+ [cytosol] + N-(2-Hydroxymethyl-3-Chlorophenyl)-Anthranilic Acid [cytosol] | several | - | - | -
TLF_A_M2tex: N-(2-Hydroxymethyl-3-Chloro-4-Hydroxyphenyl)-Anthranilic Acid  diffusion extracellular to periplasm | N-(2-Hydroxymethyl-3-Chloro-4-Hydroxyphenyl)-Anthranilic Acid [extracellular space] <-> N-(2-Hydroxymethyl-3-Chloro-4-Hydroxyphenyl)-Anthranilic Acid [periplasm] | several | - | - | -
TLF_A_M2t2pp: Glucuronate transport in via proton symport N-(2-Hydroxymethyl-3-Chloro-4-Hydroxyphenyl)-Anthranilic Acid, periplasmatic | H+ [periplasm] + N-(2-Hydroxymethyl-3-Chloro-4-Hydroxyphenyl)-Anthranilic Acid [periplasm] -> H+ [cytosol] + N-(2-Hydroxymethyl-3-Chloro-4-Hydroxyphenyl)-Anthranilic Acid [cytosol] | several | - | - | -
TLF_A_M3tex: N-(2-Formyl-3-Chlorophenyl) Anthranilic Acid  diffusion extracellular to periplasm | N-(2-Formyl-3-Chlorophenyl) Anthranilic Acid [extracellular space] <-> N-(2-Formyl-3-Chlorophenyl) Anthranilic Acid [periplasm] | several | - | - | -
TLF_A_M3t2pp: Glucuronate transport in via proton symport N-(2-Formyl-3-Chlorophenyl) Anthranilic Acid, periplasmatic | H+ [periplasm] + N-(2-Formyl-3-Chlorophenyl) Anthranilic Acid [periplasm] -> H+ [cytosol] + N-(2-Formyl-3-Chlorophenyl) Anthranilic Acid [cytosol] | several | - | - | -
TLF_A_M4Atex: Tolfenamic Acid M4A diffusion extracellular to periplasm | Tolfenamic Acid M4A [extracellular space] <-> Tolfenamic Acid M4A [periplasm] | several | - | - | -
TLF_A_M4At2pp: Glucuronate transport in via proton symport Tolfenamic Acid M4A, periplasmatic | H+ [periplasm] + Tolfenamic Acid M4A [periplasm] -> H+ [cytosol] + Tolfenamic Acid M4A [cytosol] | several | - | - | -
TLF_A_M4tex: N-(2-Methyl-3- Chloro-4-Hydroxyphenyl)-Anthranilic Acid  diffusion extracellular to periplasm | N-(2-Methyl-3- Chloro-4-Hydroxyphenyl)-Anthranilic Acid [extracellular space] <-> N-(2-Methyl-3- Chloro-4-Hydroxyphenyl)-Anthranilic Acid [periplasm] | several | - | - | -
TLF_A_M4t2pp: Glucuronate transport in via proton symport N-(2-Methyl-3- Chloro-4-Hydroxyphenyl)-Anthranilic Acid, periplasmatic | H+ [periplasm] + N-(2-Methyl-3- Chloro-4-Hydroxyphenyl)-Anthranilic Acid [periplasm] -> H+ [cytosol] + N-(2-Methyl-3- Chloro-4-Hydroxyphenyl)-Anthranilic Acid [cytosol] | several | - | - | -
TLF_A_M5Atex: Tolfenamic Acid M5A diffusion extracellular to periplasm | Tolfenamic Acid M5A [extracellular space] <-> Tolfenamic Acid M5A [periplasm] | several | - | - | -
TLF_A_M5At2pp: Glucuronate transport in via proton symport Tolfenamic Acid M5A, periplasmatic | H+ [periplasm] + Tolfenamic Acid M5A [periplasm] -> H+ [cytosol] + Tolfenamic Acid M5A [cytosol] | several | - | - | -
TLF_A_M5Btex: Tolfenamic Acid M5B diffusion extracellular to periplasm | Tolfenamic Acid M5B [extracellular space] <-> Tolfenamic Acid M5B [periplasm] | several | - | - | -
TLF_A_M5Bt2pp: Glucuronate transport in via proton symport Tolfenamic Acid M5B, periplasmatic | H+ [periplasm] + Tolfenamic Acid M5B [periplasm] -> H+ [cytosol] + Tolfenamic Acid M5B [cytosol] | several | - | - | -
TLF_A_M5tex: N-(2-Methyl-3-Chloro-5-Hydroxyphenyl)-Anthranilic Acid  diffusion extracellular to periplasm | N-(2-Methyl-3-Chloro-5-Hydroxyphenyl)-Anthranilic Acid [extracellular space] <-> N-(2-Methyl-3-Chloro-5-Hydroxyphenyl)-Anthranilic Acid [periplasm] | several | - | - | -
TLF_A_M5t2pp: Glucuronate transport in via proton symport N-(2-Methyl-3-Chloro-5-Hydroxyphenyl)-Anthranilic Acid, periplasmatic | H+ [periplasm] + N-(2-Methyl-3-Chloro-5-Hydroxyphenyl)-Anthranilic Acid [periplasm] -> H+ [cytosol] + N-(2-Methyl-3-Chloro-5-Hydroxyphenyl)-Anthranilic Acid [cytosol] | several | - | - | -
TLF_A_M5tepp: beta-glucuronidase reaction product export N-(2-Methyl-3-Chloro-5-Hydroxyphenyl)-Anthranilic Acid, periplasmatic | N-(2-Methyl-3-Chloro-5-Hydroxyphenyl)-Anthranilic Acid [cytosol] -> N-(2-Methyl-3-Chloro-5-Hydroxyphenyl)-Anthranilic Acid [periplasm] | several | - | - | -
TLF_A_M6tex: N-(2-Carboxy-3-Chlorophenyl)-Anthranilic Acid  diffusion extracellular to periplasm | N-(2-Carboxy-3-Chlorophenyl)-Anthranilic Acid [extracellular space] <-> N-(2-Carboxy-3-Chlorophenyl)-Anthranilic Acid [periplasm] | several | - | - | -
TLF_A_M6t2pp: Glucuronate transport in via proton symport N-(2-Carboxy-3-Chlorophenyl)-Anthranilic Acid, periplasmatic | H+ [periplasm] + N-(2-Carboxy-3-Chlorophenyl)-Anthranilic Acid [periplasm] -> H+ [cytosol] + N-(2-Carboxy-3-Chlorophenyl)-Anthranilic Acid [cytosol] | several | - | - | -
TLF_A_M9tex: N-(2-Methyl-3-Chloro-4-Metoxyphenyl)-Anthranilic Acid  diffusion extracellular to periplasm | N-(2-Methyl-3-Chloro-4-Metoxyphenyl)-Anthranilic Acid [extracellular space] <-> N-(2-Methyl-3-Chloro-4-Metoxyphenyl)-Anthranilic Acid [periplasm] | several | - | - | -
TLF_A_M9t2pp: Glucuronate transport in via proton symport N-(2-Methyl-3-Chloro-4-Metoxyphenyl)-Anthranilic Acid, periplasmatic | H+ [periplasm] + N-(2-Methyl-3-Chloro-4-Metoxyphenyl)-Anthranilic Acid [periplasm] -> H+ [cytosol] + N-(2-Methyl-3-Chloro-4-Metoxyphenyl)-Anthranilic Acid [cytosol] | several | - | - | -
TLF_Atepp: beta-glucuronidase reaction product export Tolfenamic Acid, periplasmatic | Tolfenamic Acid [cytosol] -> Tolfenamic Acid [periplasm] | several | - | - | -
TLF_Atex: Tolfenamic Acid diffusion extracellular to periplasm | Tolfenamic Acid [extracellular space] <-> Tolfenamic Acid [periplasm] | several | - | - | -
TLMS_GLCtex: Telmisartan Glucuronide diffusion extracellular to periplasm | Telmisartan Glucuronide [extracellular space] <-> Telmisartan Glucuronide [periplasm] | several | - | - | -
TLMS_GLCt2pp: Glucuronate transport in via proton symport Telmisartan Glucuronide, periplasmatic | H+ [periplasm] + Telmisartan Glucuronide [periplasm] -> H+ [cytosol] + Telmisartan Glucuronide [cytosol] | several | - | - | -
TLMStepp: beta-glucuronidase reaction product export Telmisartan, periplasmatic | Telmisartan [cytosol] -> Telmisartan [periplasm] | several | - | - | -
TLMStex: Telmisartan diffusion extracellular to periplasm | Telmisartan [extracellular space] <-> Telmisartan [periplasm] | several | - | - | -
TMACMPtepp: beta-glucuronidase reaction product export thiomethyl-conjugate-acetaminophen, periplasmatic | thiomethyl-conjugate-acetaminophen [cytosol] -> thiomethyl-conjugate-acetaminophen [periplasm] | several | - | - | -
TMACMPtex: thiomethyl-conjugate-acetaminophen diffusion extracellular to periplasm | thiomethyl-conjugate-acetaminophen [extracellular space] <-> thiomethyl-conjugate-acetaminophen [periplasm] | several | - | - | -
TMAOtex: Trimethylamine N-oxide diffusion extracellular to periplasm | Trimethylamine N-oxide [extracellular space] <-> Trimethylamine N-oxide [periplasm] | several | - | - | -
TMAtex: trimethylamine diffusion extracellular to periplasm | trimethylamine [extracellular space] <-> trimethylamine [periplasm] | several | - | - | -
TOLCP_AC_GLCtex: Tolcapone N-Acetyl Amino Glucuronide diffusion extracellular to periplasm | Tolcapone N-Acetyl Amino Glucuronide [extracellular space] <-> Tolcapone N-Acetyl Amino Glucuronide [periplasm] | several | - | - | -
TOLCP_AC_GLCt2pp: Glucuronate transport in via proton symport Tolcapone N-Acetyl Amino Glucuronide, periplasmatic | H+ [periplasm] + Tolcapone N-Acetyl Amino Glucuronide [periplasm] -> H+ [cytosol] + Tolcapone N-Acetyl Amino Glucuronide [cytosol] | several | - | - | -
TOLCP_ACtepp: beta-glucuronidase reaction product export Tolcapone N-Acetyl Amino Metabolite, periplasmatic | Tolcapone N-Acetyl Amino Metabolite [cytosol] -> Tolcapone N-Acetyl Amino Metabolite [periplasm] | several | - | - | -
TOLCP_ACtex: Tolcapone N-Acetyl Amino Metabolite diffusion extracellular to periplasm | Tolcapone N-Acetyl Amino Metabolite [extracellular space] <-> Tolcapone N-Acetyl Amino Metabolite [periplasm] | several | - | - | -
TOLCP_AM_GLCtex: Tolcapone Amine Glucuronide diffusion extracellular to periplasm | Tolcapone Amine Glucuronide [extracellular space] <-> Tolcapone Amine Glucuronide [periplasm] | several | - | - | -
TOLCP_AM_GLCt2pp: Glucuronate transport in via proton symport Tolcapone Amine Glucuronide, periplasmatic | H+ [periplasm] + Tolcapone Amine Glucuronide [periplasm] -> H+ [cytosol] + Tolcapone Amine Glucuronide [cytosol] | several | - | - | -
TOLCP_AMtepp: beta-glucuronidase reaction product export Tolcapone Amine Derivative, periplasmatic | Tolcapone Amine Derivative [cytosol] -> Tolcapone Amine Derivative [periplasm] | several | - | - | -
TOLCP_AMtex: Tolcapone Amine Derivative diffusion extracellular to periplasm | Tolcapone Amine Derivative [extracellular space] <-> Tolcapone Amine Derivative [periplasm] | several | - | - | -
TOLCP_GLCtex: Tolcapone 3-Beta-D-Glucuronide diffusion extracellular to periplasm | Tolcapone 3-Beta-D-Glucuronide [extracellular space] <-> Tolcapone 3-Beta-D-Glucuronide [periplasm] | several | - | - | -
TOLCP_GLCt2pp: Glucuronate transport in via proton symport Tolcapone 3-Beta-D-Glucuronide, periplasmatic | H+ [periplasm] + Tolcapone 3-Beta-D-Glucuronide [periplasm] -> H+ [cytosol] + Tolcapone 3-Beta-D-Glucuronide [cytosol] | several | - | - | -
TOLCPtepp: beta-glucuronidase reaction product export Tolcapone?Ñ?è, periplasmatic | Tolcapone [cytosol] -> Tolcapone [periplasm] | several | - | - | -
TOLCPtex: Tolcapone?Ñ?è diffusion extracellular to periplasm | Tolcapone [extracellular space] <-> Tolcapone [periplasm] | several | - | - | -
TPNOHtepp: beta-glucuronidase reaction product export Tempol Hydroxylamine, periplasmatic | Tempol Hydroxylamine [cytosol] -> Tempol Hydroxylamine [periplasm] | several | - | - | -
TPNOHtex: Tempol Hydroxylamine diffusion extracellular to periplasm | Tempol Hydroxylamine [extracellular space] <-> Tempol Hydroxylamine [periplasm] | several | - | - | -
TPNO_1GLC_4Gtex: Tempol 1-O-Glucuronide And 4-O-Glucoside diffusion extracellular to periplasm | Tempol 1-O-Glucuronide And 4-O-Glucoside [extracellular space] <-> Tempol 1-O-Glucuronide And 4-O-Glucoside [periplasm] | several | - | - | -
TPNO_1GLC_4Gt2pp: Glucuronate transport in via proton symport Tempol 1-O-Glucuronide And 4-O-Glucoside, periplasmatic | H+ [periplasm] + Tempol 1-O-Glucuronide And 4-O-Glucoside [periplasm] -> H+ [cytosol] + Tempol 1-O-Glucuronide And 4-O-Glucoside [cytosol] | several | - | - | -
TPNO_4GLCtex: Tempol 4-O-Glucuronide diffusion extracellular to periplasm | Tempol 4-O-Glucuronide [extracellular space] <-> Tempol 4-O-Glucuronide [periplasm] | several | - | - | -
TPNO_4GLCt2pp: Glucuronate transport in via proton symport Tempol 4-O-Glucuronide, periplasmatic | H+ [periplasm] + Tempol 4-O-Glucuronide [periplasm] -> H+ [cytosol] + Tempol 4-O-Glucuronide [cytosol] | several | - | - | -
TPNO_4Gtepp: beta-glucuronidase reaction product export Tempol 4-O-Glucoside, periplasmatic | Tempol 4-O-Glucoside [cytosol] -> Tempol 4-O-Glucoside [periplasm] | several | - | - | -
TPNO_4Gtex: Tempol 4-O-Glucoside diffusion extracellular to periplasm | Tempol 4-O-Glucoside [extracellular space] <-> Tempol 4-O-Glucoside [periplasm] | several | - | - | -
TREtex: Trehalose diffusion extracellular to periplasm | Trehalose [extracellular space] <-> Trehalose [periplasm] | several | - | - | -
TREptspp: trehalose transport via PEP:Pyr PTS, periplasmatic | Phosphoenolpyruvate [cytosol] + Trehalose [periplasm] -> Pyruvate [cytosol] + alpha,alpha-Trehalose 6-phosphate [cytosol] | several | 2.7.1.69 | - | -
TRP_Ltex: L-tryptophan diffusion extracellular to periplasm | L-tryptophan [extracellular space] <-> L-tryptophan [periplasm] | several | - | - | -
TRPt2rpp: L-tryptophan reversible transport via proton symport, periplasmatic | H+ [periplasm] + L-tryptophan [periplasm] <-> H+ [cytosol] + L-tryptophan [cytosol] | several | - | - | -
TSACMGLUCtex: thiomethyl-sulphoxide-acetaminophen-glucuronide diffusion extracellular to periplasm | thiomethyl-sulphoxide-acetaminophen-glucuronide [extracellular space] <-> thiomethyl-sulphoxide-acetaminophen-glucuronide [periplasm] | several | - | - | -
TSACMGLUCt2pp: Glucuronate transport in via proton symport thiomethyl-sulphoxide-acetaminophen-glucuronide, periplasmatic | H+ [periplasm] + thiomethyl-sulphoxide-acetaminophen-glucuronide [periplasm] -> H+ [cytosol] + thiomethyl-sulphoxide-acetaminophen-glucuronide [cytosol] | several | - | - | -
TSULtex: thiosulfate(2-) diffusion extracellular to periplasm | thiosulfate(2-) [extracellular space] <-> thiosulfate(2-) [periplasm] | several | - | - | -
TSULabcpp: thiosulfate transport via ABC system, periplasmatic | ATP [cytosol] + H2O [cytosol] + thiosulfate(2-) [periplasm] -> ADP [cytosol] + H+ [cytosol] + phosphate [cytosol] + thiosulfate(2-) [cytosol] | several | 3.6.3.25 | - | -
TTDCAtex: tetradecanoate (n-C14:0) diffusion extracellular to periplasm | tetradecanoate (n-C14:0) [extracellular space] <-> tetradecanoate (n-C14:0) [periplasm] | several | - | - | -
TTDCAt2pp: Tetradecanoate transport via proton symport, periplasmatic | H+ [periplasm] + tetradecanoate (n-C14:0) [periplasm] -> H+ [cytosol] + tetradecanoate (n-C14:0) [cytosol] | several | - | - | -
TYR_Ltex: L-tyrosine diffusion extracellular to periplasm | L-tyrosine [extracellular space] <-> L-tyrosine [periplasm] | several | - | - | -
TYRt2rpp: L-tyrosine reversible transport via proton symport, periplasmatic | H+ [periplasm] + L-tyrosine [periplasm] <-> H+ [cytosol] + L-tyrosine [cytosol] | several | - | - | -
URAtex: uracil diffusion extracellular to periplasm | uracil [extracellular space] <-> uracil [periplasm] | several | - | - | -
URAt2pp: uracil transport in via proton symport, periplasmatic | H+ [periplasm] + uracil [periplasm] -> H+ [cytosol] + uracil [cytosol] | several | - | - | -
URItex: Uridine diffusion extracellular to periplasm | Uridine [extracellular space] <-> Uridine [periplasm] | several | - | - | -
URIt2rpp: Uridine Transport in via Proton Symport Reversible, periplasmatic | H+ [periplasm] + Uridine [periplasm] <-> H+ [cytosol] + Uridine [cytosol] | several | - | - | -
URIt4pp: Uridine Transport in via Sodium Symport, periplasmatic | Sodium [periplasm] + Uridine [periplasm] -> Sodium [cytosol] + Uridine [cytosol] | several | - | - | -
VAL_Ltex: L-valine diffusion extracellular to periplasm | L-valine [extracellular space] <-> L-valine [periplasm] | several | - | - | -
VALabcpp: L-valine transport via ABC system, periplasmatic | ATP [cytosol] + H2O [cytosol] + L-valine [periplasm] -> ADP [cytosol] + H+ [cytosol] + phosphate [cytosol] + L-valine [cytosol] | several | - | - | -
VALt2rpp: L-valine reversible transport via proton symport, periplasmatic | H+ [periplasm] + L-valine [periplasm] <-> H+ [cytosol] + L-valine [cytosol] | several | - | - | -
XANtex: Xanthine diffusion extracellular to periplasm | Xanthine [extracellular space] <-> Xanthine [periplasm] | several | - | - | -
XANt2pp: xanthine transport in via proton symport, periplasmatic | H+ [periplasm] + Xanthine [periplasm] -> H+ [cytosol] + Xanthine [cytosol] | several | - | - | -
XTSNtex: xanthosine diffusion extracellular to periplasm | xanthosine [extracellular space] <-> xanthosine [periplasm] | several | - | - | -
XTSNt2rpp: Xanthosine transport via proton symport (periplasm), periplasmatic | H+ [periplasm] + xanthosine [periplasm] <-> H+ [cytosol] + xanthosine [cytosol] | several | - | - | -
XYL_Dtex: aldehydo-D-xylose diffusion extracellular to periplasm | aldehydo-D-xylose [extracellular space] <-> aldehydo-D-xylose [periplasm] | several | - | - | -
XYLabcpp: D-xylose transport via ABC system, periplasmatic | ATP [cytosol] + H2O [cytosol] + aldehydo-D-xylose [periplasm] -> ADP [cytosol] + H+ [cytosol] + phosphate [cytosol] + aldehydo-D-xylose [cytosol] | several | - | - | -
XYLtpp: D-Xylose Reversible Transport, periplasmatic | aldehydo-D-xylose [periplasm] <-> aldehydo-D-xylose [cytosol] | several | - | - | -
ZN2tex: Zinc diffusion extracellular to periplasm | Zinc [extracellular space] <-> Zinc [periplasm] | several | - | - | -
ZNabcpp: zinc transport via ABC system, periplasmatic | ATP [cytosol] + H2O [cytosol] + Zinc [periplasm] -> ADP [cytosol] + H+ [cytosol] + phosphate [cytosol] + Zinc [cytosol] | several | 3.6.3.5 | - | -